export in an organism or community that the file does not name
Subsystem of Model Exported from COBRA Toolbox (emilpaulitz/PCM), a genome-scale metabolic model of an organism or community that the file does not name. It holds 52 reactions.

Boundary reactions, chloroplast, leaves the system: Lipid backbone; FA 18:2(9Z,12Z) chain; FA 18:3(9Z,12Z,15Z) chain; Chlorophyll backbone; CDP-DG C34 backbone; PA backbone; PGP backbone; MGMG backbone; LPA backbone; Lipid chain; Lipid; FA 16:0 chain; FA 16:1(7Z) chain; FA 16:2(7Z,10Z) chain; FA 16:3(7Z,10Z,13Z) chain; FA 18:0 chain; Phytyl chain; fatty acid backbone; MGDG backbone; DGDG backbone; DG backbone; TG backbone; FA 18:1(9Z) chain; PC backbone; PG backbone; SQDG backbone; Starch, X+3 glucose units; C25-Allenic-apo-aldehyde.
Boundary reactions, cytosol, leaves the system: [FA0201] FA 18:4;O [(15Z)-12-Oxophyto-10,15-dienoate]; Riboflavin; 4-Aminobenzoate; p-ABA; trans-Zeatin riboside; [FA0705] CoA 16:0 [Palmitoyl-CoA]; [FA0705] CoA 18:0 [Stearoyl-CoA]; [FA0705] CoA 18:1(9Z) [Oleoyl-CoA]; [FA0705] CoA 18:2(9Z,12Z) [Linoleoyl-CoA]; [FA0705] CoA 18:3(9Z,12Z,15Z) [Linolenoyl-CoA]; N-Carbamoyl-L-aspartate; Cytidine 5-monophosphate; Choline; Fumarate; Homocysteine; Lysine; 3-Methyl-2-oxobutanoate; Nicotinic acid ribonucleotide; O2, oxygen; 5-Phosphoribosyl 1-pyrophosphate; Phenylalanine; Shikimate; Serine; Adenosylhomocysteine; 3-beta-D-Galactosyl-sn-glycerol.